AGORA2 Escherichia coli P0299438 7: Cell wall biosynthesis
Organism: Escherichia coli P0299438 7
36 reactions and 23 genes.

reaction | equation | compartment | EC | gene rule | PMID
Ethanolamine ammonia-lyase | Ethanolamine -> Acetaldehyde + Ammonium | cytosol | 4.3.1.7 | ECP02994387_RS10220 or ECP02994387_RS10225 | -
glucosamine-1-phosphate N-acetyltransferase | Acetyl-CoA + D-Glucosamine 1-phosphate -> N-Acetyl-D-glucosamine 1-phosphate + CoA + H+ | cytosol | 2.3.1.157 | 1116042.3.4327_5_4.peg | -
glutamine synthetase (uaaAgld) | ATP + Ammonium + Undecaprenyl-diphospho-N-acetylmuramoyl-(N-acetylglucosamine)-L-alanyl-D-glutamyl-L-lysyl-D-alanyl-D-alanine -> ADP + H+ + phosphate + Undecaprenyl-diphospho-N-acetylmuramoyl-(N-acetylglucosamine)-L-alanyl-D-glutaminyl-L-lysyl-D-alanyl-D-alanine | cytosol | 6.3.1.2 | ECP02994387_RS02915 | -
3-hydroxybutyryl-CoA dehydrogenase | 3-hydroxyadipyl-CoA + NAD+ -> 2 H+ + NADH + 3-Oxoadipyl-CoA | cytosol | 1.1.1.157 | - | -
Hexadecanoyl(palmitoyl)-glycerol-3-phosphate O-acyltransferase | Glycerol 3-phosphate + fa6coa,Iso-C16:0 CoA Isohexadecanoyl-CoA <-> 1-hexadecanoyl-sn-glycerol 3-phosphate + CoA | cytosol | - | ECP02994387_RS01640 or (ECP02994387_RS17700 and ECP02994387_RS06710) | -
phosphoglucosamine mutase | D-Glucosamine 1-phosphate <-> D-Glucosamine 6-phosphate | cytosol | 5.4.2.10 | 1116042.3.3783_3.peg | -
Stearoyl-glycerol-3-phosphate O-acyltransferase | Glycerol 3-phosphate + Stearoyl-CoA (n-C18:0CoA) -> 1-octadecanoyl-sn-glycerol 3-phosphate + CoA | cytosol | - | ECP02994387_RS01640 or (ECP02994387_RS06710 and ECP02994387_RS17700) | -
Tetradecanoyl-CoA(myristoyl)-glycerol-3-phosphate O-acyltransferase | Glycerol 3-phosphate + Tetradecanoyl-CoA (n-C14:0CoA) <-> 1-tetradecanoyl-sn-glycerol 3-phosphate + CoA | cytosol | - | ECP02994387_RS01640 or (ECP02994387_RS06710 and ECP02994387_RS17700) | -
dTDP-4-amino-4,6-dideoxy-D-glucose transaminase | dTDP-4-dehydro-6-deoxy-alpha-D-glucose(2-) + L-glutamate -> 2-Oxoglutarate + dTDP-4-amino-4,6-dideoxy-D-galactose | cytosol | 2.6.1.59 | ECP02994387_RS03275 | -
dTDP-4-amino-4,6-dideoxy-D-glucose acetyltransferase | Acetyl-CoA + dTDP-4-amino-4,6-dideoxy-D-galactose -> CoA + dTDP-4-acetamido-4,6-dideoxy-D-galactose + H+ | cytosol | 2.3.1.210 | ECP02994387_RS03280 | -
DTDP-4-Dehydrorhamnose 3, 5-Epimerase | dTDP-4-dehydro-6-deoxy-alpha-D-glucose(2-) -> dTDP-4-dehydro-6-deoxy-L-mannose(2-) | cytosol | 5.1.3.13 | ECP02994387_RS12585 | -
myristoyl-lipoteichoic acid synthesis (n=24), linked, N-acetylglucosamine substituted | Myristoyllipoteichoic acid (n=24), linked, unsubstituted + 24 UDP-N-acetyl-alpha-D-glucosamine(2-) <-> 24 H+ + Myristoyllipoteichoic acid (n=24), linked, N-acetyl-D-glucosamine + 24 UDP | cytosol | 2.7.8.- | ECP02994387_RS03310 | -
palmitoyl-lipoteichoic acid synthesis (n=24), linked, N-acetylglucosamine substituted | Palmitoyllipoteichoic acid (n=24), linked, unsubstituted + 24 UDP-N-acetyl-alpha-D-glucosamine(2-) <-> 24 H+ + Palmitoyllipoteichoic acid (n=24), linked, N-acetyl-D-glucosamine + 24 UDP | cytosol | 2.7.8.- | ECP02994387_RS03310 | -
stearoyl-lipoteichoic acid synthesis (n=24), linked, N-acetylglucosamine substituted | Stearoyllipoteichoic acid (n=24), linked, unsubstituted + 24 UDP-N-acetyl-alpha-D-glucosamine(2-) <-> 24 H+ + Stearoyllipoteichoic acid (n=24), linked, N-acetyl-D-glucosamine + 24 UDP | cytosol | 2.7.8.- | ECP02994387_RS03310 | -
anteisopentadecanoyl-lipoteichoic acid synthesis (n=24), linked, N-acetylglucosamine substituted | Anteisopentadecanoyllipoteichoic acid (n=24), linked, unsubstituted + 24 UDP-N-acetyl-alpha-D-glucosamine(2-) <-> Anteisopentadecanoyllipoteichoic acid (n=24), linked, N-acetyl-D-glucosamine + 24 H+ + 24 UDP | cytosol | 2.7.8.- | ECP02994387_RS03310 | -
anteisoheptadecanoyl-lipoteichoic acid synthesis (n=24), linked, N-acetylglucosamine substituted | Anteisoheptadecanoyllipoteichoic acid (n=24), linked, unsubstituted + 24 UDP-N-acetyl-alpha-D-glucosamine(2-) <-> Anteisoheptadecanoyllipoteichoic acid (n=24), linked, N-acetyl-D-glucosamine + 24 H+ + 24 UDP | cytosol | 2.7.8.- | ECP02994387_RS03310 | -
isotetradecanoyl-lipoteichoic acid synthesis (n=24), linked, N-acetylglucosamine substituted | Isotetradecanoyllipoteichoic acid (n=24), linked, unsubstituted + 24 UDP-N-acetyl-alpha-D-glucosamine(2-) <-> 24 H+ + Isotetradecanoyllipoteichoic acid (n=24), linked, N-acetyl-D-glucosamine + 24 UDP | cytosol | 2.7.8.- | ECP02994387_RS03310 | -
isopentadecanoyl-lipoteichoic acid synthesis (n=24), linked, N-acetylglucosamine substituted | Isopentadecanoyllipoteichoic acid (n=24), linked, unsubstituted + 24 UDP-N-acetyl-alpha-D-glucosamine(2-) <-> 24 H+ + Isopentadecanoyllipoteichoic acid (n=24), linked, N-acetyl-D-glucosamine + 24 UDP | cytosol | 2.7.8.- | ECP02994387_RS03310 | -
isohexadecanoyl-lipoteichoic acid synthesis (n=24), linked, N-acetylglucosamine substituted | Isohexadecanoyllipoteichoic acid (n=24), linked, unsubstituted + 24 UDP-N-acetyl-alpha-D-glucosamine(2-) <-> 24 H+ + Isohexadecanoyllipoteichoic acid (n=24), linked, N-acetyl-D-glucosamine + 24 UDP | cytosol | 2.7.8.- | ECP02994387_RS03310 | -
isoheptadecanoyl-lipoteichoic acid synthesis (n=24), linked, N-acetylglucosamine substituted | Isoheptadecanoyllipoteichoic acid (n=24), linked, unsubstituted + 24 UDP-N-acetyl-alpha-D-glucosamine(2-) <-> 24 H+ + Isoheptadecanoyllipoteichoic acid (n=24), linked, N-acetyl-D-glucosamine + 24 UDP | cytosol | 2.7.8.- | ECP02994387_RS03310 | -
UDP-N-acetylenolpyruvoylglucosamine reductase | H+ + NADPH + UDP-N-acetyl-3-O-(1-carboxyvinyl)-D-glucosamine -> NADP+ + UDP-N-acetylmuramate | cytosol | 1.1.1.158 | ECP02994387_RS23280 | -
UDP-N-acetylmuramoyl-L-alanine synthetase | L-alanine + ATP + UDP-N-acetylmuramate -> ADP + H+ + phosphate + UDP-N-acetylmuramoyl-L-alanine | cytosol | 6.3.2.8 | ECP02994387_RS22445 | -
UDP-N-acetylmuramoyl-L-alanyl-D-glutamate synthetase | ATP + D-Glutamate + UDP-N-acetylmuramoyl-L-alanine -> ADP + H+ + phosphate + UDP-N-acetylmuramoyl-L-alanyl-D-glutamate | cytosol | 6.3.2.9 | ECP02994387_RS22460 | -
UDP-N-acetylmuramoyl-L-alanyl-D-glutamyl-meso-2,6-diaminopimelate synthetase | meso-2,6-Diaminoheptanedioate + ATP + UDP-N-acetylmuramoyl-L-alanyl-D-glutamate -> ADP + H+ + phosphate + UDP-N-acetylmuramoyl-L-alanyl-D-gamma-glutamyl-meso-2,6-diaminopimelate | cytosol | 6.3.2.13 | ECP02994387_RS22475 | -
UDP-N-acetylmuramoyl-L-alanyl-D-glutamyl-meso-2,6-diaminopimeloyl-D-alanyl-D-alanine synthetase | D-Alanyl-D-alanine + ATP + UDP-N-acetylmuramoyl-L-alanyl-D-gamma-glutamyl-meso-2,6-diaminopimelate -> ADP + H+ + phosphate + UDP-N-acetylmuramoyl-L-alanyl-D-glutamyl-meso-2,6-diaminopimeloyl-D-alanyl-D-alanine | cytosol | 6.3.2.15 | - | -
phospho-N-acetylmuramoyl-pentapeptide-transferase (meso-2,6-diaminopimelate) | Undecaprenyl phosphate + UDP-N-acetylmuramoyl-L-alanyl-D-glutamyl-meso-2,6-diaminopimeloyl-D-alanyl-D-alanine -> Undecaprenyl-diphospho-N-acetylmuramoyl-L-alanyl-D-glutamyl-meso-2,6-diaminopimeloyl-D-alanyl-D-alanine + UMP | cytosol | 2.7.8.13 | ECP02994387_RS22465 | -
UDP-N-acetylglucosamine-N-acetylmuramyl-(pentapeptide)pyrophosphoryl-undecaprenol N-acetylglucosamine transferase | UDP-N-acetyl-alpha-D-glucosamine(2-) + Undecaprenyl-diphospho-N-acetylmuramoyl-L-alanyl-D-glutamyl-meso-2,6-diaminopimeloyl-D-alanyl-D-alanine -> H+ + Undecaprenyl-diphospho-N-acetylmuramoyl-(N-acetylglucosamine)-L-ala-D-glu-meso-2,6-diaminopimeloyl-D-ala-D-ala + UDP | cytosol | 2.4.1.227 | ECP02994387_RS22450 | -
glutamine synthetase (uaagmda) | ATP + Ammonium + Undecaprenyl-diphospho-N-acetylmuramoyl-(N-acetylglucosamine)-L-ala-D-glu-meso-2,6-diaminopimeloyl-D-ala-D-ala -> ADP + H+ + phosphate + Undecaprenyl-diphospho-N-acetylmuramoyl-(N-acetylglucosamine)-L-alanyl-D-glutaminyl-meso-2,6-diaminopimeloyl-D-alanyl-D-alanine | cytosol | 6.3.1.2 | ECP02994387_RS02915 | -
Peptidoglycan subunit synthesis | Peptidoglycan polymer (n-1 subunits) + H+ + Undecaprenyl-diphospho-N-acetylmuramoyl-(N-acetylglucosamine)-L-ala-D-glu-meso-2,6-diaminopimeloyl-D-ala-D-ala -> Peptidoglycan polymer (n subunits) + CO2 + Undecaprenyl diphosphate | cytosol | - | ECP02994387_RS05375 or ECP02994387_RS22165 | -
undecaprenyl-diphosphatase | H2O + Undecaprenyl diphosphate -> H+ + phosphate + Undecaprenyl phosphate | cytosol | 3.6.1.27 | ECP02994387_RS06720 | -
UDP-N-acetylglucosamine:undecaprenylphosphate N-acetylglucosamine -1-phosphate transferase | UDP-N-acetyl-alpha-D-glucosamine(2-) + Undecaprenyl phosphate -> UMP + Undecaprenyl diphospho N-acetyl-glucosamine | cytosol | 2.7.8.33 | ECP02994387_RS03310 | -
phospho-N-acetylmuramoyl-pentapeptide-transferase (gamma-glutamate) | UDP-N-acetylmuramoyl-L-alanyl-gamma-D-glutamyl-L-lysyl-D-alanyl-D-alanine + Undecaprenyl phosphate -> Undecaprenyl-diphospho-N-acetylmuramoyl-L-alanyl-gamma-D-glutamyl-L-lysyl-D-alanyl-D-alanine + UMP | cytosol | 2.7.8.13 | ECP02994387_RS22465 | -
UDP-N-acetylglucosamine-N-acetylmuramyl-(pentapeptide)pyrophosphoryl-undecaprenol N-acetylglucosamine transferase | Undecaprenyl-diphospho-N-acetylmuramoyl-L-alanyl-gamma-D-glutamyl-L-lysyl-D-alanyl-D-alanine + UDP-N-acetyl-alpha-D-glucosamine(2-) -> H+ + Undecaprenyl-diphospho-N-acetylmuramoyl-(N-acetylglucosamine)-L-alanyl-gamma-D-glutamyl-L-lysyl-D-alanyl-D-alanine + UDP | cytosol | 2.4.1.227 | ECP02994387_RS22450 | -
glutamine synthetase (uaaGgla) | ATP + Ammonium + Undecaprenyl-diphospho-N-acetylmuramoyl-(N-acetylglucosamine)-L-alanyl-gamma-D-glutamyl-L-lysyl-D-alanyl-D-alanine -> ADP + H+ + phosphate + Undecaprenyl-diphospho-N-acetylmuramoyl-(N-acetylglucosamine)-L-alanyl-D-isoglutaminyl-L-lysyl-D-alanyl-D-alanine | cytosol | 6.3.1.2 | ECP02994387_RS02915 | -
Undecaprenyl diphosphate synthase | Farnesyl diphosphate + 8 Isopentenyl diphosphate -> 8 Diphosphate + Undecaprenyl diphosphate | cytosol | 2.5.1.31 | ECP02994387_RS22050 | -
URFGTT | 2-Octaprenyl-6-methoxy-1,4-benzoquinone + S-Adenosyl-L-methionine -> 2-Octaprenyl-3-methyl-6-methoxy-1,4-benzoquinone + S-Adenosyl-L-homocysteine + H+ | cytosol | 2.1.1.- | 1116042.3.4420_13.peg | -